blankName (saracardoso/Metabolic_Models): Drug metabolism (part 1 of 4)
Organism: Homo sapiens
572 reactions and 55 genes.

reaction | equation | compartment | EC | gene rule | PMID
uptake of 1-OH-midazolam-glucuronide into hepatocytes | 1'-OH-midazolam-glucuronide [extracellular] -> 1'-OH-midazolam-glucuronide [cytosol] | several | - | - | 17498391 Closed in the default model.
beta oxidation of 3-S-hydroxy-pravastatin-CoA to tatranor-CoA derivative in hepatocytes, mitochondria | 2 CoA + 2 FAD + 2 H2O + 2 NAD+ + 3'-S-hydroxy-pravastatin-CoA -> 2 acetyl-CoA + 2 FADH2 + 2 H+ + 2 NADH + O2 + 3'-S-hydroxy-pravastatin-tetranor-CoA | mitochondria | 1.3.99.-, 4.2.1.17, 1.1.1.211, 2.3.1.16 | ACADVL or HADHA or HADHB | 1680649
3HPVSTETCOAitm | 3'-S-hydroxy-pravastatin-tetranor-CoA [mitochondria] <-> 3'-S-hydroxy-pravastatin-tetranor-CoA [cytosol] | several | - | - | -
3HPVSTEThc | H2O + 3'-S-hydroxy-pravastatin-tetranor-CoA -> CoA + H+ + 3'-S-hydroxy-pravastatin-tetranor | cytosol | - | - | -
efflux of 3-S-hydroxy-pravastatin-tetranor into bile | ATP [cytosol] + H2O [cytosol] + 3'-S-hydroxy-pravastatin-tetranor [cytosol] -> ADP [cytosol] + H+ [cytosol] + Pi [cytosol] + 3'-S-hydroxy-pravastatin-tetranor [extracellular] | several | - | ABCC2 or ABCB11 or ABCG2 | 16714062, 17177112 Closed in the default model.
exit of 3-S-hydroxy-pravastatin-tetranor into hepatic vein | 3'-S-hydroxy-pravastatin-tetranor [cytosol] <-> 3'-S-hydroxy-pravastatin-tetranor [extracellular] | several | - | - | 1680649, 11192473, 9804052, 16714062, 18563955
formation of 3-methoxy-acetaminophen in hepatocytes | SAM + 3-hydroxy-acetaminophen -> H+ + SAH + 3-methoxy-acetaminophen | cytosol | - | - | 6705983, 3936286, 12418493 Closed in the default model.
sulphation of 3-methoxy-acetaminophen in hepatocytes | PAPS + SAH + 3-methoxy-acetaminophen -> PAP + SAM + sulphate-conjugate-3-methoxy-acetaminophen | cytosol | - | - | 1026559, 11215692 Closed in the default model.
efflux of sulphate-conjugate-3-methoxy-acetaminophen into hepatic vein | ATP [cytosol] + H2O [cytosol] + sulphate-conjugate-3-methoxy-acetaminophen [cytosol] -> ADP [cytosol] + H+ [cytosol] + Pi [cytosol] + sulphate-conjugate-3-methoxy-acetaminophen [extracellular] | several | - | - | 1026559, 11215692 Closed in the default model.
3MEACMPitr | 3-methoxy-acetaminophen [cytosol] -> 3-methoxy-acetaminophen [endoplasmic reticulum] | several | - | - | - Closed in the default model.
glucuronidation of 3-methoxy-acetaminophen in hepatocytes | SAH + UDP-glucuronate + 3-methoxy-acetaminophen -> SAM + UDP + glucuronide-conjugate of 3-methoxy-acetaminophen | endoplasmic reticulum | 2.4.1.17 | UGT1A6 or UGT1A9 or UGT1A1 | 1026559, 11215692 Closed in the default model.
efflux of 3-OH-acetaminophen into hepatic vein | ATP [cytosol] + H2O [cytosol] + 3-hydroxy-acetaminophen [cytosol] -> ADP [cytosol] + H+ [cytosol] + Pi [cytosol] + 3-hydroxy-acetaminophen [extracellular] | several | - | - | 1026559, 11215692 Closed in the default model.
oxidation of 3-alpha-iso-pravastatin to 5,6-epoxy-3-alpha-iso-pravastatin in hepatocytes | H+ + NADPH + O2 + 3-alpha-iso-pravastatin -> H2O + NADP+ + 5,6-epoxy-3-alpha-iso-pravastatin | endoplasmic reticulum | 1.14.13.- | CYP3A4 | 9929499, 1680649, 9804052, 11192474 Closed in the default model.
56EPPVSitr | 5,6-epoxy-3-alpha-iso-pravastatin [endoplasmic reticulum] -> 5,6-epoxy-3-alpha-iso-pravastatin [cytosol] | several | - | - | - Closed in the default model.
efflux of 5,6-epoxy-3-alpha-iso-pravastatin into bile | ATP [cytosol] + H2O [cytosol] + 5,6-epoxy-3-alpha-iso-pravastatin [cytosol] -> ADP [cytosol] + H+ [cytosol] + Pi [cytosol] + 5,6-epoxy-3-alpha-iso-pravastatin [extracellular] | several | - | ABCC2 or ABCB11 or ABCG2 | 16714062, 17177112 Closed in the default model.
exit of 5,6-epoxy-3-alpha-iso-pravastatin into hepatic vein | 5,6-epoxy-3-alpha-iso-pravastatin [cytosol] -> 5,6-epoxy-3-alpha-iso-pravastatin [extracellular] | several | - | - | 1680649, 11192473, 9804052, 16714062, 18563955 Closed in the default model.
exit of 5-hydroxy-fluvastatin-glucuronide into hepatic vein for excretion in urine | 5-hydroxy-fluvastatin-glucuronide [cytosol] -> 5-hydroxy-fluvastatin-glucuronide [extracellular] | several | - | - | 8104114, 11368292 Closed in the default model.
conversion of 6-beta-carboxy simvastatin lactone to acid form | H2O + 6'-beta-carboxy-simvastatin-lactone form -> H+ + 6'-beta-carboxy-simvastatin-acid form | cytosol | 3.1.1.2 | PON3 | 1976071, 9321523 Closed in the default model.
efflux of 6-beta-carboxy-simvastatin-acid form into bile | ATP [cytosol] + H2O [cytosol] + 6'-beta-carboxy-simvastatin-acid form [cytosol] -> ADP [cytosol] + H+ [cytosol] + Pi [cytosol] + 6'-beta-carboxy-simvastatin-acid form [extracellular] | several | - | - | - Closed in the default model.
uptake of 6-beta-hydroxy-lovastatin by hepatocytes | 6'-beta-hydroxy-lovastatin lactone form [extracellular] -> 6'-beta-hydroxy-lovastatin lactone form [cytosol] | several | - | - | 16714062, 19785645 Closed in the default model.
conversion of lactone form of 6-beta-hydroxy-lovastatin to acid form | H2O + 6'-beta-hydroxy-lovastatin lactone form -> H+ + 6'-beta-hydroxy-lovastatin-acid form | cytosol | 3.1.1.2 | PON3 | 7905377 Closed in the default model.
acid catalyzed rearrangement of 6-beta-hydroxy-lovastatin-acid form | 6'-beta-hydroxy-lovastatin-acid form -> 3'-hydroxy-iso-delta-4',5'-hydroxy acid form of lovastatin | cytosol | - | - | 7905377 Closed in the default model.
release of 3-hydroxy-iso-delta-4,5-hydroxy acid form of lovastatin into bile | ATP [cytosol] + H2O [cytosol] + 3'-hydroxy-iso-delta-4',5'-hydroxy acid form of lovastatin [cytosol] -> ADP [cytosol] + H+ [cytosol] + Pi [cytosol] + 3'-hydroxy-iso-delta-4',5'-hydroxy acid form of lovastatin [extracellular] | several | - | ABCB1 | - Closed in the default model.
conversion of 6-beta-hydroxy-methyl simvastatin lactone to acid form | H2O + 6'-beta-hydroxy-methyl-simvastatin-lactone form -> H+ + 6'-beta-hydroxy-methyl-simvastatin-acid form | cytosol | 3.1.1.2 | PON3 | 1976071, 9321523 Closed in the default model.
efflux of 6-beta-hydroxy-methyl-simvastatin-acid into bile | ATP [cytosol] + H2O [cytosol] + 6'-beta-hydroxy-methyl-simvastatin-acid form [cytosol] -> ADP [cytosol] + H+ [cytosol] + Pi [cytosol] + 6'-beta-hydroxy-methyl-simvastatin-acid form [extracellular] | several | - | - | - Closed in the default model.
uptake of 6-exomethylene-lovastatin by hepatocytes | 6'-exomethylene-lovastatin lactone form [extracellular] -> 6'-exomethylene-lovastatin lactone form [cytosol] | several | - | - | 16714062, 19785645 Closed in the default model.
conversion of lactone form of 6-exomethylene-lovastatin to acid form | H2O + 6'-exomethylene-lovastatin lactone form -> H+ + 6'-exomethylene-lovastatin-acid form | cytosol | 3.1.1.2 | PON3 | 9929499, 15772423, 1929403 Closed in the default model.
release of 6-exomethylene-lovastatin-acid form into bile | ATP [cytosol] + H2O [cytosol] + 6'-exomethylene-lovastatin-acid form [cytosol] -> ADP [cytosol] + H+ [cytosol] + Pi [cytosol] + 6'-exomethylene-lovastatin-acid form [extracellular] | several | - | ABCB1 | - Closed in the default model.
exit of 6-hydroxy-fluvastatin-glucuronide into hepatic vein for excretion in urine | 6-hydroxy-fluvastatin-glucuronide [cytosol] -> 6-hydroxy-fluvastatin-glucuronide [extracellular] | several | - | - | 8104114, 11368292 Closed in the default model.
efflux of 6-hydroxy-fluvastatin into bile for excretion into faeces | ATP [cytosol] + H2O [cytosol] + 6-hydroxy-fluvastatin [cytosol] -> ADP [cytosol] + H+ [cytosol] + Pi [cytosol] + 6-hydroxy-fluvastatin [extracellular] | several | - | - | - Closed in the default model.
oxidation of 3-alpha-iso-pravastatin to 7-hydroxy-3-alpha-iso-pravastatin in hepatocytes | H+ + NADPH + O2 + 3-alpha-iso-pravastatin -> H2O + NADP+ + 7-hydroxy-3-alpha-iso-pravastatin | endoplasmic reticulum | 1.14.13.- | CYP3A4 | 9929499, 1680649, 9804052, 11192474 Closed in the default model.
7HPVSitr | 7-hydroxy-3-alpha-iso-pravastatin [endoplasmic reticulum] -> 7-hydroxy-3-alpha-iso-pravastatin [cytosol] | several | - | - | - Closed in the default model.
efflux of 7-hydroxy-3-alpha-iso-pravastatin into bile | ATP [cytosol] + H2O [cytosol] + 7-hydroxy-3-alpha-iso-pravastatin [cytosol] -> ADP [cytosol] + H+ [cytosol] + Pi [cytosol] + 7-hydroxy-3-alpha-iso-pravastatin [extracellular] | several | - | ABCC2 or ABCB11 or ABCG2 | 16714062, 17177112 Closed in the default model.
exit of 7-hydroxy-3-alpha-iso-pravastatin into hepatic vein | 7-hydroxy-3-alpha-iso-pravastatin [cytosol] -> 7-hydroxy-3-alpha-iso-pravastatin [extracellular] | several | - | - | 1680649, 11192473, 9804052, 16714062, 18563955 Closed in the default model.
uptake of allopurinol by the enterocytes | H+ [extracellular] + allopurinol [extracellular] -> H+ [cytosol] + allopurinol [cytosol] | several | - | SLC28A3 | 17655371
oxidation of allopurinol to oxypurinol in hepatocytes | H2O + O2 + allopurinol -> H2O2 + oxypurinol | cytosol | 1.17.3.2, 1.2.3.1 | AOX1 or XDH | 17655371
conjugation of oxypurinol to oxypurinol-1-riboside | oxypurinol + udp-ribose -> H+ + UDP + oxypurinol-1-riboside | cytosol | - | - | 17655371 Closed in the default model.
release of oxypurinol-1-riboside into hepatic vein | oxypurinol-1-riboside [cytosol] -> oxypurinol-1-riboside [extracellular] | several | - | - | 17655371 Closed in the default model.
conjugation of oxypurinol to oxypurinol-7-riboside | oxypurinol + udp-ribose -> H+ + UDP + oxypurinol-7-riboside | cytosol | - | - | 17655371 Closed in the default model.
release of oxypurinol-7-riboside into hepatic vein | oxypurinol-7-riboside [cytosol] -> oxypurinol-7-riboside [extracellular] | several | - | - | 17655371 Closed in the default model.
release of oxypurinol into portal blood | H+ [cytosol] + oxypurinol [cytosol] <-> H+ [extracellular] + oxypurinol [extracellular] | several | - | - | 17655371
uptake of oxypurinol by hepatocytes | oxypurinol [extracellular] -> oxypurinol [cytosol] | several | - | SLC22A7 | 17655371 Closed in the default model.
uptake of allopurinol by the hepatocytes | allopurinol [extracellular] <-> allopurinol [cytosol] | several | - | SLC22A7 | 17655371
uptake of allopurinol by the enterocytes | Na+ [extracellular] + allopurinol [extracellular] -> Na+ [cytosol] + allopurinol [cytosol] | several | - | SLC28A2 or SLC28A1 or SLC28A3 | 14625347, 17722647 Closed in the default model.
efflux of AM1Ac-cyclosporine into hepatic vein | AM1Ac (cyclosporine) [cytosol] -> AM1Ac (cyclosporine) [extracellular] | several | - | - | 1788988, 8361996, 8595701, 3276417 Closed in the default model.
efflux of AM1c-glucuronide into bile | ATP [cytosol] + H2O [cytosol] + AM1c-glucuronide (cyclosporine) [cytosol] -> ADP [cytosol] + H+ [cytosol] + Pi [cytosol] + AM1c-glucuronide (cyclosporine) [extracellular] | several | - | - | 8361996, 8595701, 3276417, 1788988 Closed in the default model.
release of S-carboxy ibuprofen glucuronide into hepatic vein | S-carboxy ibuprofen glucuronide [cytosol] -> S-carboxy ibuprofen glucuronide [extracellular] | several | - | - | 9515184 Closed in the default model.
de-lactonization of cerivastatin-M31 to cerivastatin-M23 in hepatocytes | H+ + H2O + SAH + cerivastatin-M31 -> SAM + cerivastatin-M23 | cytosol | - | - | 9172950, 11950779, 15801541 Closed in the default model.
efflux of cerivastatin-M23 into bile | ATP [cytosol] + H2O [cytosol] + cerivastatin-M23 [cytosol] -> ADP [cytosol] + H+ [cytosol] + Pi [cytosol] + cerivastatin-M23 [extracellular] | several | - | ABCG2 | - Closed in the default model.
exit of cerivastatin-M23 into hepatic vein | cerivastatin-M23 [cytosol] -> cerivastatin-M23 [extracellular] | several | - | - | 10976657 Closed in the default model.
exit of deoxy-fluvastatin-dinor into hepatic vein for excretion in urine | deoxy-fluvastatin-dinor [cytosol] -> deoxy-fluvastatin-dinor [extracellular] | several | - | - | 8104114, 11368292 Closed in the default model.
efflux of N-desisopropyl-fluvastatin into bile for excretion into faeces | ATP [cytosol] + H2O [cytosol] + N-desisopropyl-fluvastatin [cytosol] -> ADP [cytosol] + H+ [cytosol] + Pi [cytosol] + N-desisopropyl-fluvastatin [extracellular] | several | - | - | - Closed in the default model.
efflux of 31-O-Desmethyl,19-Hydroxy,37, 39-Epoxy-tacrolimus into bile | ATP [cytosol] + H2O [cytosol] + 31-O-Desmethyl,19-Hydroxy,37, 39-Epoxy-tacrolimus [cytosol] -> ADP [cytosol] + H+ [cytosol] + Pi [cytosol] + 31-O-Desmethyl,19-Hydroxy,37, 39-Epoxy-tacrolimus [extracellular] | several | - | - | 10348790, 17965516, 12190331, 7534100 Closed in the default model.
exit of 31-O-Desmethyl,19-Hydroxy,37, 39-Epoxy-tacrolimus into hepatic vein | 31-O-Desmethyl,19-Hydroxy,37, 39-Epoxy-tacrolimus [cytosol] -> 31-O-Desmethyl,19-Hydroxy,37, 39-Epoxy-tacrolimus [extracellular] | several | - | - | 10348790, 17965516, 12190331, 7534100 Closed in the default model.
exit of des-isopropyl-dihydro-fluvastatin-tetranor-glucuronide into hepatic vein for excretion in urine | des-isopropyl-dihydro-fluvastatin-tetranor-glucuronide [cytosol] -> des-isopropyl-dihydro-fluvastatin-tetranor-glucuronide [extracellular] | several | - | - | 8104114, 11368292 Closed in the default model.
exit of des-isopropyl-dihydro-fluvastatin-tetranor into hepatic vein for excretion in urine | des-isopropyl-dihydro-fluvastatin-tetranor [cytosol] -> des-isopropyl-dihydro-fluvastatin-tetranor [extracellular] | several | - | - | 8104114, 11368292 Closed in the default model.
efflux of glucuronide-conjugate of 3-methoxy-acetaminophen into hepatic vein | ATP [cytosol] + H2O [cytosol] + glucuronide-conjugate of 3-methoxy-acetaminophen [cytosol] -> ADP [cytosol] + H+ [cytosol] + Pi [cytosol] + glucuronide-conjugate of 3-methoxy-acetaminophen [extracellular] | several | - | - | 1026559, 11215692 Closed in the default model.
efflux of glucuronide-thiomethyl-acetaminophen conjugate into hepatic vein | ATP [cytosol] + H2O [cytosol] + glucuronide-thiomethyl-acetaminophen conjugate [cytosol] -> ADP [cytosol] + H+ [cytosol] + Pi [cytosol] + glucuronide-thiomethyl-acetaminophen conjugate [extracellular] | several | - | - | 1026559, 11215692 Closed in the default model.
uptake of ibuprofen-R into hepatocytes | urate [cytosol] + ibuprofen-R [extracellular] <-> urate [extracellular] + ibuprofen-R [cytosol] | several | - | - | 9918568, 21389119, 10462545, 18309312, 12883891
thioesterification of ibuprofen_R in hepatocytes | ATP + CoA + ibuprofen-R -> AMP + PPi + ibuprofen-CoA-R form | cytosol | 6.2.1.3 | ACSL1 | 10725307, 1859831, 8381432, 18988084
chiral conversion of R to S form of iburpofen in hepatocytes | ibuprofen-CoA-R form <-> ibuprofen-CoA-S form | cytosol | 5.1.99.4 | AMACR | 8381432, 19949916
hydrolysis of ibuprofen-CoA in hepatocytes | H2O + ibuprofen-CoA-S form -> CoA + H+ + ibuprofen-S | cytosol | 3.1.2.2, 3.1.2.27, 3.1.2.- | ACOT8 or ACOT2 or ACOT11 or ACOT4 | 9299485
biliary excretion of ibuprofen from hepatocytes | ATP [cytosol] + H2O [cytosol] + ibuprofen-S [cytosol] -> ADP [cytosol] + H+ [cytosol] + Pi [cytosol] + ibuprofen-S [extracellular] | several | - | - | 20032540 Closed in the default model.
uptake of ibuprofen-S into hepatocytes | urate [cytosol] + ibuprofen-S [extracellular] -> urate [extracellular] + ibuprofen-S [cytosol] | several | - | - | 9918568, 21389119, 10462545, 18309312, 12883891 Closed in the default model.
passive diffusion of ibuprofen_S | ibuprofen-S [extracellular] <-> ibuprofen-S [cytosol] | several | - | - | 20726987
IBUP_Sitr | ibuprofen-S [cytosol] -> ibuprofen-S [endoplasmic reticulum] | several | - | - | - Closed in the default model.
glucuronidation of ibuprofen in hepatocytes | UDP-glucuronate + ibuprofen-S -> UDP + ibuprofen acyl glucuronide | endoplasmic reticulum | 2.4.1.17 | UGT2B7 or UGT1A9 or UGT1A3 | 21862693, 11154740, 10836148, 20926620 Closed in the default model.
IBUPGLUCitr | ibuprofen acyl glucuronide [endoplasmic reticulum] -> ibuprofen acyl glucuronide [cytosol] | several | - | - | - Closed in the default model.
release of iboprofen acyl glucuronides into the portal blood | ATP [cytosol] + H2O [cytosol] + ibuprofen acyl glucuronide [cytosol] -> ADP [cytosol] + H+ [cytosol] + Pi [cytosol] + ibuprofen acyl glucuronide [extracellular] | several | - | - | 19889793 Closed in the default model.
uptake of ibuprofen acyl glucuronide into hepatocytes | ibuprofen acyl glucuronide [extracellular] -> ibuprofen acyl glucuronide [cytosol] | several | - | - | - Closed in the default model.
oxidation of S-ibuprofen to 1-hydroxy ibuprofen | H+ + NADPH + O2 + ibuprofen-S -> H2O + NADP+ + 1-hydroxy S-ibuprofen | endoplasmic reticulum | 1.14.13.- | CYP2C9 | 12296989 Closed in the default model.
glucuronidation of 1-hydroxy ibuprofen | UDP-glucuronate + 1-hydroxy S-ibuprofen -> UDP + 1-hydroxy S-ibuprofen-glucuronide | endoplasmic reticulum | 2.4.1.17 | UGT2B7 or UGT1A9 or UGT1A3 | 9515184 Closed in the default model.
1HIBUPGLUitr | 1-hydroxy S-ibuprofen-glucuronide [endoplasmic reticulum] -> 1-hydroxy S-ibuprofen-glucuronide [cytosol] | several | - | - | - Closed in the default model.
release of 1-hydroxy S-ibuprofen-glucuronide into hepatic vein | 1-hydroxy S-ibuprofen-glucuronide [cytosol] -> 1-hydroxy S-ibuprofen-glucuronide [extracellular] | several | - | - | 9515184 Closed in the default model.
1HIBUP_Sitr | 1-hydroxy S-ibuprofen [endoplasmic reticulum] -> 1-hydroxy S-ibuprofen [cytosol] | several | - | - | - Closed in the default model.
release of 1-hydroxy-ibuprofen into hepatic vein | 1-hydroxy S-ibuprofen [cytosol] -> 1-hydroxy S-ibuprofen [extracellular] | several | - | - | 9515184 Closed in the default model.
oxidation of S-ibuprofen to 2-hydroxy-ibuprofen in heaptocytes | H+ + NADPH + O2 + ibuprofen-S -> H2O + NADP+ + 2-hydroxy-S-ibuprofen | endoplasmic reticulum | 1.14.13.-, 1.14.14.1 | CYP2C9 or CYP2C8 or CYP3A4 or CYP2C19 | 9296349, 12296989, 18787056 Closed in the default model.
glucuronidation of S-2-hydroxy ibuprofen | UDP-glucuronate + 2-hydroxy-S-ibuprofen -> UDP + 2-hydroxy S-ibuprofen-glucuronide | endoplasmic reticulum | 2.4.1.17 | UGT2B7 or UGT1A9 or UGT1A3 | 9515184 Closed in the default model.
2HIBUPGLUC_Sitr | 2-hydroxy S-ibuprofen-glucuronide [endoplasmic reticulum] -> 2-hydroxy S-ibuprofen-glucuronide [cytosol] | several | - | - | - Closed in the default model.
release of 2-hydroxy S-ibuprofen-glucuronide into hepatic vein | 2-hydroxy S-ibuprofen-glucuronide [cytosol] -> 2-hydroxy S-ibuprofen-glucuronide [extracellular] | several | - | - | 9515184 Closed in the default model.
2HIBUP_Sitr | 2-hydroxy-S-ibuprofen [endoplasmic reticulum] -> 2-hydroxy-S-ibuprofen [cytosol] | several | - | - | - Closed in the default model.
release of S-2-hydroxy-ibuprofen into hepatic vein | 2-hydroxy-S-ibuprofen [cytosol] -> 2-hydroxy-S-ibuprofen [extracellular] | several | - | - | 9515184 Closed in the default model.
oxidation of S-ibuprofen to 3-hydroxy-ibuprofen in heaptocytes | H+ + NADPH + O2 + ibuprofen-S -> H2O + NADP+ + 3-hydroxy S-ibuprofen | endoplasmic reticulum | 1.14.13.-, 1.14.14.1 | CYP2C9 or CYP2C8 or CYP3A4 or CYP2C19 | 9296349, 18787056 Closed in the default model.
glucuronidation of S-3-hydroxy ibuprofen | UDP-glucuronate + 3-hydroxy S-ibuprofen -> UDP + 3-hydroxy S-ibuprofen-glucuronide | endoplasmic reticulum | 2.4.1.17 | UGT2B7 or UGT1A9 or UGT1A3 | 9515184 Closed in the default model.
3HIBUPGLUC_Sitr | 3-hydroxy S-ibuprofen-glucuronide [endoplasmic reticulum] -> 3-hydroxy S-ibuprofen-glucuronide [cytosol] | several | - | - | - Closed in the default model.
release of 3-hydroxy S-ibuprofen-glucuronide into hepatic vein | 3-hydroxy S-ibuprofen-glucuronide [cytosol] -> 3-hydroxy S-ibuprofen-glucuronide [extracellular] | several | - | - | 9515184 Closed in the default model.
3HIBUP_Sitr | 3-hydroxy S-ibuprofen [endoplasmic reticulum] -> 3-hydroxy S-ibuprofen [cytosol] | several | - | - | - Closed in the default model.
release of S-3-hydroxy-ibuprofen into hepatic vein | 3-hydroxy S-ibuprofen [cytosol] -> 3-hydroxy S-ibuprofen [extracellular] | several | - | - | 9515184 Closed in the default model.
oxidation of S-3-hydroxy ibuprofen to S-carboxy ibuprofen | O2 + 3-hydroxy S-ibuprofen -> H+ + H2O + S-carboxy ibuprofen | cytosol | 1.14.13.- | CYP2C9 | 9515184, 12296989, 9296349 Closed in the default model.
release of S-carboxy ibuprofen into hepatic vein | S-carboxy ibuprofen [cytosol] -> S-carboxy ibuprofen [extracellular] | several | - | - | 9515184 Closed in the default model.
CARIBUP_Sitr | S-carboxy ibuprofen [cytosol] -> S-carboxy ibuprofen [endoplasmic reticulum] | several | - | - | - Closed in the default model.
glucuronidation of S-carboxy ibuprofen | UDP-glucuronate + S-carboxy ibuprofen -> UDP + S-carboxy ibuprofen glucuronide | endoplasmic reticulum | 2.4.1.17 | UGT2B7 or UGT1A9 or UGT1A3 | 9515184 Closed in the default model.
taurine conjugation of S-ibuprofen | taurine + ibuprofen-CoA-S form -> CoA + H+ + taurine conjugate of S-ibuprofen | cytosol | - | - | - Closed in the default model.
release of taurine conjugate of S-ibuprofen into hepatic vein | taurine conjugate of S-ibuprofen [cytosol] -> taurine conjugate of S-ibuprofen [extracellular] | several | - | - | 9515184 Closed in the default model.
IBUP_Ritr | ibuprofen-R [cytosol] -> ibuprofen-R [endoplasmic reticulum] | several | - | - | - Closed in the default model.
oxidation of R-ibuprofen to 2-hydroxy-ibuprofen in heaptocytes | H+ + NADPH + O2 + ibuprofen-R -> H2O + NADP+ + 2-hydroxy-R-ibuprofen | endoplasmic reticulum | 1.14.13.-, 1.14.14.1 | CYP2C9 or CYP2C8 or CYP3A4 or CYP2C19 | 9296349, 18787056 Closed in the default model.
2HIBUP_Ritr | 2-hydroxy-R-ibuprofen [endoplasmic reticulum] -> 2-hydroxy-R-ibuprofen [cytosol] | several | - | - | - Closed in the default model.
release of R-2-hydroxy-ibuprofen into hepatic vein | 2-hydroxy-R-ibuprofen [cytosol] -> 2-hydroxy-R-ibuprofen [extracellular] | several | - | - | 9515184 Closed in the default model.
oxidation of R-ibuprofen to 3-hydroxy-ibuprofen in heaptocytes | H+ + NADPH + O2 + ibuprofen-R -> H2O + NADP+ + 3-hydroxy R-ibuprofen | endoplasmic reticulum | 1.14.13.-, 1.14.14.1 | CYP2C9 or CYP2C8 or CYP3A4 or CYP2C19 | 9296349, 18787056 Closed in the default model.
3HIBUP_Ritr | 3-hydroxy R-ibuprofen [endoplasmic reticulum] -> 3-hydroxy R-ibuprofen [cytosol] | several | - | - | - Closed in the default model.
release of R-3-hydroxy-ibuprofen into hepatic vein | 3-hydroxy R-ibuprofen [cytosol] -> 3-hydroxy R-ibuprofen [extracellular] | several | - | - | 9515184 Closed in the default model.
oxidation of R-3-hydroxy ibuprofen to R-carboxy ibuprofen | O2 + 3-hydroxy R-ibuprofen -> H+ + H2O + R-carboxy ibuprofen | cytosol | 1.14.13.- | CYP2C9 | 9515184, 12296989, 9296349 Closed in the default model.
release of R-carboxy ibuprofen into hepatic vein | R-carboxy ibuprofen [cytosol] -> R-carboxy ibuprofen [extracellular] | several | - | - | 9515184 Closed in the default model.
passive diffusion of ibuprofen_R | ibuprofen-R [extracellular] -> ibuprofen-R [cytosol] | several | - | - | 20726987 Closed in the default model.
uptake of Losartan-E3174 into hepatocytes via diffusion | Losartan-E3174/ losartan-M6 [extracellular] -> Losartan-E3174/ losartan-M6 [cytosol] | several | - | - | 16029066 Closed in the default model.
efflux of Losartan-N1-glucuronide into hepatic vein | Losartan-N1-glucuronide [cytosol] -> Losartan-N1-glucuronide [extracellular] | several | - | - | 9918907, 16029066, 9518174, 1352222 Closed in the default model.
efflux of Losartan-M1 into hepatic vein | Losartan-M1 [cytosol] -> Losartan-M1 [extracellular] | several | - | - | 9918907, 16029066, 9518174, 1352222 Closed in the default model.
efflux of Losartan-M2 into hepatic vein | Losartan-M2 [cytosol] -> Losartan-M2 [extracellular] | several | - | - | 9918907, 16029066, 9518174, 1352222 Closed in the default model.
efflux of Losartan-M4 (glucuronide derivative) into hepatic vein | Losartan-M4 (glucuronide derivative) [cytosol] -> Losartan-M4 (glucuronide derivative) [extracellular] | several | - | - | 9918907, 16029066, 9518174, 1352222 Closed in the default model.
efflux of Losartan-M5 into hepatic vein | Losartan-M5 [cytosol] -> Losartan-M5 [extracellular] | several | - | - | 9918907, 16029066, 9518174, 1352222 Closed in the default model.
uptake of Losartan-N2-glucuronide / Losartan-M7 into hepatocytes via diffusion | Losartan-N2-glucuronide / Losartan-M7 [extracellular] -> Losartan-N2-glucuronide / Losartan-M7 [cytosol] | several | - | - | 16029066 Closed in the default model.
efflux of N-desmethyl-rosuvastatin into bile | ATP [cytosol] + H2O [cytosol] + N-desmethyl-rosuvastatin [cytosol] -> ADP [cytosol] + H+ [cytosol] + Pi [cytosol] + N-desmethyl-rosuvastatin [extracellular] | several | - | ABCG2 | - Closed in the default model.
oxidation of nifepine to nitropyridine metabolite in hepatocytes | NADP+ + nifedipine -> H+ + NADPH + Nitropyridine metabolite of nifedipine | cytosol | - | - | 3203042, 12814972, 3609112 Closed in the default model.
exit of nitropyridine metabolite of nifedipine into portal vein | Nitropyridine metabolite of nifedipine [cytosol] -> Nitropyridine metabolite of nifedipine [extracellular] | several | - | - | 3203042 Closed in the default model.
NFDNPYitr | Nitropyridine metabolite of nifedipine [cytosol] -> Nitropyridine metabolite of nifedipine [endoplasmic reticulum] | several | - | - | - Closed in the default model.
demethylation of nitropyridine metabolite of nifedipine in hepatocytes | SAH + Nitropyridine metabolite of nifedipine -> SAM + acid metabolite of nifedipine | endoplasmic reticulum | - | - | 3203042, 12814972, 3609112 Closed in the default model.
oxidation of acid metabolite of nifedipine in hepatocytes | H+ + NADPH + O2 + acid metabolite of nifedipine -> H2O + NADP+ + hydroxy metabolite of nifedipine | endoplasmic reticulum | 1.14.13.-, 1.14.14.1 | CYP3A5 or CYP3A4 | 3203042, 12814972, 3609112 Closed in the default model.
NFDOHitr | hydroxy metabolite of nifedipine [endoplasmic reticulum] -> hydroxy metabolite of nifedipine [cytosol] | several | - | - | - Closed in the default model.
lactonization of hydroxy metabolite of nifedipine in hepatocytes | H+ + hydroxy metabolite of nifedipine -> H2O + lactone form of nifedipine | cytosol | - | - | 3203042, 12814972, 3609112 Closed in the default model.
exit of lactone form of nifedipine into portal vein | lactone form of nifedipine [cytosol] -> lactone form of nifedipine [extracellular] | several | - | - | 3203042 Closed in the default model.
exit of hydroxy metabolite of nifedipine into portal vein | hydroxy metabolite of nifedipine [cytosol] -> hydroxy metabolite of nifedipine [extracellular] | several | - | - | 3203042 Closed in the default model.
NFDACitr | acid metabolite of nifedipine [endoplasmic reticulum] -> acid metabolite of nifedipine [cytosol] | several | - | - | - Closed in the default model.
exit of acid metabolite of nifedipine into portal vein | acid metabolite of nifedipine [cytosol] -> acid metabolite of nifedipine [extracellular] | several | - | - | 3203042 Closed in the default model.
efflux of pitavastatin-M3 into bile | ATP [cytosol] + H2O [cytosol] + pitavastatin-M3 [cytosol] -> ADP [cytosol] + H+ [cytosol] + Pi [cytosol] + pitavastatin-M3 [extracellular] | several | - | ABCG2 | - Closed in the default model.
efflux of rosuvastatin-5S-lactone into bile | ATP [cytosol] + H2O [cytosol] + rosuvastatin-5S-lactone [cytosol] -> ADP [cytosol] + H+ [cytosol] + Pi [cytosol] + rosuvastatin-5S-lactone [extracellular] | several | - | ABCG2 | - Closed in the default model.
conversion of lactone to open acid form of rosuvastatin | 2 H2O + rosuvastatin-5S-lactone -> 2 H+ + rosuvastatin | cytosol | 3.1.1.81 | PON3 | 14693307, 11256847, 22108655, 11950779, 15801541 Closed in the default model.
efflux of rosuvastatin by BCRP from the enterocytes into lumen | ATP [cytosol] + H2O [cytosol] + rosuvastatin [cytosol] -> ADP [cytosol] + H+ [cytosol] + Pi [cytosol] + rosuvastatin [extracellular] | several | - | ABCG2 | - Closed in the default model.
uptake of rosuvastatin by enterocytes | HCO3- [cytosol] + rosuvastatin [extracellular] -> HCO3- [extracellular] + rosuvastatin [cytosol] | several | - | SLCO1A2 or SLCO2B1 | - Closed in the default model.
uptake of atorvastatin by enterocytes | HCO3- [cytosol] + atorvastatin-acid [extracellular] <-> HCO3- [extracellular] + atorvastatin-acid [cytosol] | several | - | SLCO2B1 | -
uptake of fluvastatin by enterocytes | HCO3- [cytosol] + fluvastatin [extracellular] <-> HCO3- [extracellular] + fluvastatin [cytosol] | several | - | SLCO2B1 | -
uptake of pravastatin by enterocytes | HCO3- [cytosol] + pravastatin [extracellular] <-> HCO3- [extracellular] + pravastatin [cytosol] | several | - | SLCO2B1 | 12724351
isomerization of pravastatin to 3-alpha-iso-pravastatin in hepatocytes | pravastatin -> 3-alpha-iso-pravastatin | cytosol | - | - | 9929499, 1680649, 11192473, 9804052 Closed in the default model.
efflux of 3-alpha-iso-pravastatin into bile | ATP [cytosol] + H2O [cytosol] + 3-alpha-iso-pravastatin [cytosol] -> ADP [cytosol] + H+ [cytosol] + Pi [cytosol] + 3-alpha-iso-pravastatin [extracellular] | several | - | ABCC2 or ABCB11 or ABCG2 | 16714062, 17177112 Closed in the default model.
uptake of 3-alpha-iso-pravastatin by hepatocytes | HCO3- [cytosol] + 3-alpha-iso-pravastatin [extracellular] -> HCO3- [extracellular] + 3-alpha-iso-pravastatin [cytosol] | several | - | SLCO1B1 or SLCO2B1 | 17177112 Closed in the default model.
3-alpha-iso-pravastatin exit into portal blood | 3-alpha-iso-pravastatin [cytosol] -> 3-alpha-iso-pravastatin [extracellular] | several | - | - | 11192473 Closed in the default model.
isomerization of pravastatin to 6-epi-pravastatin in hepatocytes | pravastatin -> 6-epipravastatin | cytosol | - | - | 9929499, 1680649, 11192473, 9804052 Closed in the default model.
efflux of 6-epipravastatin into bile | ATP [cytosol] + H2O [cytosol] + 6-epipravastatin [cytosol] -> ADP [cytosol] + H+ [cytosol] + Pi [cytosol] + 6-epipravastatin [extracellular] | several | - | ABCC2 or ABCB11 or ABCG2 | 16714062, 17177112 Closed in the default model.
uptake of 6-epi-pravastatin by hepatocytes | HCO3- [cytosol] + 6-epipravastatin [extracellular] -> HCO3- [extracellular] + 6-epipravastatin [cytosol] | several | - | SLCO1B1 or SLCO2B1 | 17177112 Closed in the default model.
6-epi-pravastatin exit into portal blood | 6-epipravastatin [cytosol] -> 6-epipravastatin [extracellular] | several | - | - | 11192473 Closed in the default model.
pravastatin efflux into lumen for excretion into feces | ATP [cytosol] + H2O [cytosol] + pravastatin [cytosol] -> ADP [cytosol] + H+ [cytosol] + Pi [cytosol] + pravastatin [extracellular] | several | - | ABCC2 or ABCG2 | 17177112 Closed in the default model.
uptake of pravastatin by enterocytes via proton coupled mechanism | H+ [extracellular] + pravastatin [extracellular] -> H+ [cytosol] + pravastatin [cytosol] | several | - | - | 11192473, 1680649, 11192473 Closed in the default model.
pravastatin exit into portal blood | pravastatin [cytosol] -> pravastatin [extracellular] | several | - | - | 11192473 Closed in the default model.
PVSitr | pravastatin [cytosol] <-> pravastatin [endoplasmic reticulum] | several | - | - | -
conversion of pravastatin to 3-alpha-5-beta-dihydroxy pravastatin in entercoytes | H+ + 2 NADPH + 2 O2 + pravastatin -> 2 H2O + 2 NADP+ + 3'-alpha,5'beta-dihydroxy-pravastatin / 3'-alpha5'beta6'beta-trihydroxy pravastatin | endoplasmic reticulum | 1.14.13.- | CYP3A4 | 9929499, 1680649, 9804052, 11192473 Closed in the default model.
35DHPVSitr | 3'-alpha,5'beta-dihydroxy-pravastatin / 3'-alpha5'beta6'beta-trihydroxy pravastatin [endoplasmic reticulum] -> 3'-alpha,5'beta-dihydroxy-pravastatin / 3'-alpha5'beta6'beta-trihydroxy pravastatin [cytosol] | several | - | - | - Closed in the default model.